Cardiolipin Biosynthesis CL(14:0/14:1(11Z)/16:1(11Z)/28:1(9Z)) (SMP0007517, PW008375)

Organism: Saccharomyces cerevisiae
Category: Metabolite Pathway / Metabolic

Description:
The biosynthesis of cardiolipin (CL) begins in the endoplasmic reticulum. Glycerone phosphate interacts with an NADPH resulting in the release of NADP and glycerol 3-phosphate. Glycerol 3-phosphate reacts with glycerol-3-phosphate O-acyltransferase resulting in the release of 1-acyl-sn-glycerol 3-phosphate (lysophosphatidic acid or LysoPA). The resulting compound reacts with an acyl-CoA via lysophosphatidate acyltransferase, resulting in the release of a phosphatidic acid (PA or 1,2-diacyl-sn-glycerol 3-phosphate). Phosphatidic acid is transported to the mitochondrial outer membrane. Once in, it gets transported into the mitochondrial inner membrane. The phosphatidic acid reacts with cytidine triphosphate through a phosphatidate cytidyltransferase resulting in the release of a CDP-diacylglycerol (CDP-DG). The resulting compound reacts with a glycerol 3-phosphate through a CDP-diacylglycerol-glycerol-3-phosphate 3-phosphatidyltransferase resulting in the release of cytidine monophosphate and phosphatidylglycerophosphate (PGP). PGP reacts with phosphatidylglycerophosphatase GEP4 resulting in the release of phosphatidylglycerol (PG). PG reacts with a CDP-DG through a cardiolipin synthase resulting in the release of CL and cytidine monophosphate. Cardiolipin remodelling begins with the removal of an acyl chain to form 1-monolysocardiolipin (1-MLCL) via the lipase Cld1p. This is followed by the enzyme Taz1p transferring an acyl chain from a phospholipid (e.g. phosphatidylcholine) to reform cardiolipin.

Proteins:
Glycerol-3-phosphate O-acyltransferase 2 (GPT2, P36148); Glycerol-3-phosphate O-acyltransferase 1 (SCT1, P32784); acyl-CoA:lyso-phospholipid acyltransferase (ALE1, Q08548); Probable 1-acyl-sn-glycerol-3-phosphate acyltransferase (SLC1, P33333); Lipase 4 (TGL4, P36165); Lysophosphatidic acid:oleoyl-CoA acyltransferase 1 (LOA1, Q06508); Lipase 5 (TGL5, Q12043); CDP-diacylglycerol--glycerol-3-phosphate 3-phosphatidyltransferase (PGS1, P25578); Phosphatidate cytidylyltransferase, mitochondrial (TAM41, P53230); Phosphatidylglycerophosphatase GEP4, mitochondrial (GEP4, P38812); Protein UPS1, mitochondrial (UPS1, Q05776); Mitochondrial distribution and morphology protein 34 (MDM34, P53083); Phosphatidate cytidylyltransferase (CDS1, P38221); Mitochondrial distribution and morphology protein 35 (MDM35, O60200); Maintenance of mitochondrial morphology protein 1 (MMM1, P41800); Mitochondrial distribution and morphology protein 10 (MDM10, P18409); Mitochondrial distribution and morphology protein 12 (MDM12, Q92328); Cardiolipin synthase (CMP-forming) (CRD1, Q07560); lipase Cldp1 (CENPK1137D_3078, N1P9W4); transacylase Taz1p (CENPK1137D_1833, N1NWI7)

Metabolites:
(2E)-Hexadecenoyl-CoA; 1-MLCL(0:0/16:0/16:0/16:0); 1-palmitoylglycerol 3-phosphate; 2-MLCL(16:0/16:0/16:0/0:0); CDP-DG(14:0/14:1(11Z)); CDP-DG(16:1(11Z)/28:1(9Z)); CL(14:0/14:1(11Z)/16:1(11Z)/28:1(9Z)); Coenzyme A; Cytidine monophosphate; Cytidine triphosphate; Glycerol 3-phosphate; Glycerone phosphate; Hydrogen Ion; NADP; NADPH; PA(14:0/14:1(11Z)); PG(16:0/16:0); PGP(16:0/16:0); Palmityl-CoA; Phosphate; Pyrophosphate; Water

Steps:
1. Hydrogen Ion + Glycerone phosphate + NADPH => NADP + Glycerol 3-phosphate
2. (2E)-Hexadecenoyl-CoA + Glycerol 3-phosphate => Coenzyme A + 1-palmitoylglycerol 3-phosphate; enzyme: Glycerol-3-phosphate O-acyltransferase (GPT2, SCT1)
3. Palmityl-CoA + 1-palmitoylglycerol 3-phosphate => Coenzyme A + PA(14:0/14:1(11Z)); enzyme: oleoyl-CoA: lysophosphatidate acyltransferase (LOA1, ALE1, TGL4, SLC1, TGL5)
4. Transport: PA(14:0/14:1(11Z)) [Mitochondrial Outer Membrane] => PA(14:0/14:1(11Z)) [Inner Membrane]; transporter: Ups1/Mdm35p heterodimer (UPS1, MDM35)
5. Transport: PA(14:0/14:1(11Z)) [Endoplasmic Reticulum] => PA(14:0/14:1(11Z)) [Mitochondrial Outer Membrane]; transporter: ERMES COMPLEX (MMM1, MDM12, MDM10, MDM34)
6. PA(14:0/14:1(11Z)) + Cytidine triphosphate + Hydrogen Ion => CDP-DG(14:0/14:1(11Z)) + Pyrophosphate; enzyme: Phosphatidate cytidylyltransferase (CDS1, TAM41); EC 2.7.7.41
7. CDP-DG(14:0/14:1(11Z)) + Glycerol 3-phosphate => Cytidine monophosphate + PGP(16:0/16:0) + Hydrogen Ion; enzyme: CDP-diacylglycerol--glycerol-3-phosphate 3-phosphatidyltransferase (PGS1); EC 2.7.8.5
8. Water + PGP(16:0/16:0) => PG(16:0/16:0) + Phosphate; enzyme: Phosphatidylglycerophosphatase GEP4, mitochondrial (GEP4); EC 3.1.3.27
9. PG(16:0/16:0) + CDP-DG(16:1(11Z)/28:1(9Z)) => Cytidine monophosphate + CL(14:0/14:1(11Z)/16:1(11Z)/28:1(9Z)) + Hydrogen Ion; enzyme: Cardiolipin synthase (CMP-forming) (CRD1); EC 2.7.8.41
10. CL(14:0/14:1(11Z)/16:1(11Z)/28:1(9Z)) => CL(14:0/14:1(11Z)/16:1(11Z)/28:1(9Z)) (the change is not specified)
11. CL(14:0/14:1(11Z)/16:1(11Z)/28:1(9Z)) => 1-MLCL(0:0/16:0/16:0/16:0); enzyme: lipase Cldp1 (CENPK1137D_3078)
12. 1-MLCL(0:0/16:0/16:0/16:0) => 2-MLCL(16:0/16:0/16:0/0:0)
13. 2-MLCL(16:0/16:0/16:0/0:0) => 2-MLCL(16:0/16:0/16:0/0:0) (the change is not specified)
14. 2-MLCL(16:0/16:0/16:0/0:0) => CL(14:0/14:1(11Z)/16:1(11Z)/28:1(9Z)); enzyme: transacylase Taz1p (CENPK1137D_1833)

References:
PMID 8196651, PMID 7961476, PMID 15210723, PMID 7476212, PMID 8789261, PMID 9169874, PMID 11544256, PMID 8196765, PMID 24374639, PMID 7608137, PMID 1332308, PMID 8972579, PMID 8203164